One subsystem of Path2Models BMID000000140217, a genome-scale metabolic model of Janthinobacterium sp. (strain Marseille): 20 reactions and 33 genes.
The model assigns no subsystems; reactions are grouped by the KEGG pathway of their KEGG reaction, so a group may be only a fragment of its pathway. Arrows are two-way because the pipeline did not curate directions.

reaction | equation | compartment | EC | gene rule | PMID
L-Glutamate:ammonia ligase (ADP-forming) | H(+) + L-glutamine zwitterion + ADP + phosphate ⇌ NH4(+) + ATP + L-glutamate | intracellular | 6.3.1.2 | mma_1078 or MetaCyc_GJ8U_1097_MONOMER | -
L-Glutamate:NADP+ oxidoreductase (transaminating) | H(+) + 2-oxoglutarate + L-glutamine zwitterion + NADPH ⇌ NADP(+) + 2 L-glutamate | intracellular | 1.4.1.13 | mma_3300 or mma_3301 or mma_0278 or mma_1454 or MetaCyc_GJ8U_3347_MONOMER or MetaCyc_GJ8U_3348_MONOMER | -
L-glutamate:NAD+ oxidoreductase (transaminating) | H(+) + NADH(2-) + 2-oxoglutarate + L-glutamine zwitterion ⇌ NAD(+) + 2 L-glutamate | intracellular | 1.4.1.14 | mma_3300 or mma_3301 or mma_0278 or mma_1454 | -
L-glutamate:NAD+ oxidoreductase (deaminating) | H2O + NAD(+) + L-glutamate ⇌ H(+) + NADH(2-) + NH4(+) + 2-oxoglutarate | intracellular | 1.4.1.2, 1.4.1.3, 1.4.1.4 | mma_0278 or mma_1454 or mma_3300 or mma_3301 | -
L-Glutamate:NADP+ oxidoreductase (deaminating) | H2O + NADP(+) + L-glutamate ⇌ H(+) + NH4(+) + 2-oxoglutarate + NADPH | intracellular | 1.4.1.13, 1.4.1.2, 1.4.1.3, 1.4.1.4 | mma_0278 or mma_1454 or mma_3300 or mma_3301 or MetaCyc_GJ8U_285_MONOMER or MetaCyc_GJ8U_1485_MONOMER or MetaCyc_GJ8U_3347_MONOMER or MetaCyc_GJ8U_3348_MONOMER | -
L-glutamate:ferredoxin oxidoreductase (transaminating) | 2 H(+) + 2 reduced ferredoxin + 2-oxoglutarate + L-glutamine zwitterion ⇌ 2 oxidized ferredoxin + 2 L-glutamate | intracellular | 1.4.7.1 | MetaCyc_GJ8U_375_MONOMER | -
nitrite:ferredoxin oxidoreductase | nitrite + 2 oxidized ferredoxin + H2O ⇌ 2 reduced ferredoxin + nitrate | intracellular | 1.7.7.2 | mma_0485 | -
Ammonia:ferredoxin oxidoreductase | 7 H(+) + nitrite + 6 reduced ferredoxin ⇌ NH4(+) + 6 oxidized ferredoxin + 2 H2O | intracellular | 1.7.7.1 | mma_0483 or mma_0484 | -
Formamide amidohydrolase | formamide + H2O ⇌ NH4(+) + formate | intracellular | 3.5.1.49 | mma_1893 or MetaCyc_GJ8U_1930_MONOMER | -
NIRBD-RXN.c | 5 H(+) + 3 NADH(2-) + nitrite ⇌ NH4(+) + 2 H2O + 3 NAD(+) | intracellular | 1.6.6.-, 1.7.1.4 | mma_0483 or mma_0484 | -
nitrite:NAD+ oxidoreductase | H(+) + NADH(2-) + nitrate ⇌ nitrite + H2O + NAD(+) | intracellular | 1.17.3.2, 1.7.1.1, 1.7.1.2 | mma_0485 | -
nitrite:acceptor oxidoreductase | nitrite + H2O + an oxidized electron acceptor ⇌ nitrate + AH2 | intracellular | 1.7.99.4 | mma_0485 or MetaCyc_GJ8U_493_MONOMER | -
nitrite:NADP+ oxidoreductase | H(+) + nitrate + NADPH ⇌ nitrite + H2O + NADP(+) | intracellular | 1.7.1.1, 1.7.1.2, 1.7.1.3 | mma_0485 | -
Nitrite reductase (NAD(P)H) | 5 H(+) + nitrite + 3 NADPH ⇌ NH4(+) + 2 H2O + 3 NADP(+) | intracellular | 1.7.1.4 | mma_0483 or mma_0484 or MetaCyc_GJ8U_491_MONOMER or MetaCyc_GJ8U_492_MONOMER | -
Nitrile aminohydrolase | 2 H2O + a nitrile ⇌ NH4(+) + fatty acid anion | intracellular | 3.5.5.1, 3.5.5.2, 3.5.5.5, 3.5.5.7 | mma_0836 or mma_2480 or MetaCyc_GJ8U_853_MONOMER or MetaCyc_GJ8U_2522_MONOMER or MetaCyc_GJ8U_3121_MONOMER | -
Carbon-dioxide:ammonia ligase (ADP-forming,carbamate-phosphorylating) | 3 H(+) + carbamoyl phosphate(2-) + 2 ADP + phosphate ⇌ CO(2) + NH4(+) + H2O + 2 ATP | intracellular | 6.3.4.16 | mma_1119 or mma_3569 | -
carbonate hydro-lyase (carbon-dioxide-forming) | H(+) + bicarbonate ⇌ CO(2) + H2O | intracellular | 1.6.5.4, 4.2.1.1 | mma_2596 or mma_2880 or MetaCyc_GJ8U_1298_MONOMER or MetaCyc_GJ8U_2640_MONOMER or MetaCyc_GJ8U_2925_MONOMER | -
ammonia:ferricytochrome-c oxidoreductase | 6 H(+) + nitrite + 6 ferrocytochrome c ⇌ NH4(+) + 2 H2O + 6 ferricytochrome c | intracellular | 1.7.2.2 | mma_0483 or mma_0484 | -
ethylnitronate:oxygen 2-oxidoreductase (nitrite-forming) | H(+) + nitrite + H2O + flavin mononucleotide + acetaldehyde ⇌ FMNH2 + nitroethane + dioxygen | intracellular | 1.13.12.16 | mma_1902 or mma_3552 | -
ATP:carbamate phosphotransferase | ATP + carbamate ⇌ carbamoyl phosphate(2-) + ADP | intracellular | 2.7.2.2, 6.3.4.16 | mma_1119 or mma_3569 | -

Genes: mma_3300, mma_3301, mma_0278, mma_1454, MetaCyc_GJ8U_3347_MONOMER, MetaCyc_GJ8U_3348_MONOMER, MetaCyc_GJ8U_285_MONOMER, MetaCyc_GJ8U_1485_MONOMER, mma_1078, MetaCyc_GJ8U_1097_MONOMER, mma_1893, MetaCyc_GJ8U_1930_MONOMER, mma_0485, MetaCyc_GJ8U_493_MONOMER, mma_1902, mma_3552, mma_0483, mma_0484, MetaCyc_GJ8U_491_MONOMER, MetaCyc_GJ8U_492_MONOMER, mma_0836, mma_2480, MetaCyc_GJ8U_853_MONOMER, MetaCyc_GJ8U_2522_MONOMER, MetaCyc_GJ8U_3121_MONOMER, mma_2596, mma_2880, MetaCyc_GJ8U_1298_MONOMER, MetaCyc_GJ8U_2640_MONOMER, MetaCyc_GJ8U_2925_MONOMER, mma_1119, mma_3569, MetaCyc_GJ8U_375_MONOMER

Subsystem: Nitrogen metabolism